NT5021 (franciscozorrilla/melanie_screen_GEMs), a genome-scale metabolic model of an organism or community that the file does not name: subsystems with one or two reactions
The model file names no subsystems; reactions are grouped by the subsystem or pathway that their identifiers have in BiGG, VMH, KEGG or MetaCyc, so a group may be only a fragment of its pathway.

1 2 Propanediol Catabolism
- (R)-Propane-1,2-diol -> H2O + Propanal in the cytosol. R Propane 1 2 diol dehydratase, no gene assigned.
- CoA + NAD+ + Propanal <-> H+ + NADH + Propanoyl-CoA in the cytosol. Methylmalonate-semialdehyde dehydrogenase (propanol) (EC 1.2.1.87), no gene assigned.

Ubiquinone and other terpenoid-quinone biosynthesis
- 2-Oxoglutarate + H+ + Isochorismate -> 2-Succinyl-6-hydroxy-2,4-cyclohexadiene-1-carboxylate + CO2 + Pyruvate in the cytosol. 2 succinyl 6 hydroxy 2 4 cyclohexadiene 1 carboxylate synthase (EC 2.2.1.9, 2.5.1.64, 4.1.1.71), encoded by NZ_AP021898_1_2290.

Aminosugars metabolism
- N-Acetyl-D-glucosamine 6-phosphate <-> N-Acetyl-D-glucosamine 1-phosphate in the cytosol. Phosphoacetylglucosamine mutase (EC 5.4.2.3), no gene assigned.

Fatty Acid Degradation
- Crotonoyl-CoA + H+ + NADH -> Butanoyl-CoA + NAD+ in the cytosol. Acyl-CoA dehydrogenase (butanoyl-CoA) (EC 1.3.99.2), no gene assigned.

Vitamins & Cofactor Biosynthesis
- Acyl carrier protein + H2O -> Apoprotein + H+ + Pantetheine 4'-phosphate in the cytosol. [acyl-carrier-protein] phosphodiesterase (EC 3.1.4.14), no gene assigned.

Propanoate metabolism
- ATP + CoA + Propionate (n-C3:0) -> AMP + Propanoyl-CoA + Diphosphate in the cytosol. Acetyl-CoA synthase (propionate) (EC 6.2.1.17), no gene assigned.
- ATP + Bicarbonate + Propanoyl-CoA -> ADP + H+ + (S)-Methylmalonyl-CoA + Phosphate in the cytosol. Propionyl-CoA carboxylase (EC 6.4.1.3), encoded by NZ_AP021898_1_211 or NZ_AP021898_1_213.

Alternate Carbon, Butanediol Metabolism
- CoA + NAD+ + R Acetoin -> Acetaldehyde + Acetyl-CoA + H+ + NADH in the cytosol. Acetoin dehydrogenase, encoded by NZ_AP021898_1_756.

Nucleotides
- DAMP + DATP <-> 2 DADP in the cytosol. Adenylate kinase (d form), encoded by NZ_AP021898_1_769.
- ATP + H+ + Sulfate -> Adenosine 5'-phosphosulfate + Diphosphate in the cytosol. Sulfate adenylyltransferase (EC 2.7.7.4), encoded by NZ_AP021898_1_1413 and NZ_AP021898_1_1414.

Coenzymes and prosthetic groups
- 5-amino-1-(5-phospho-D-ribosyl)imidazole + H2O -> 4-Amino-5-hydroxymethyl-2-methylpyrimidine + Glycolaldehyde + 0.5 O2 + Phosphate in the cytosol. 4 amino 5 hydroxymethyl 2 methylpyrimidine synthetase, encoded by NZ_AP021898_1_2027.
- Dethiobiotin + 2 Sulfur -> Biotin + H+ + Hydrogen sulfide in the cytosol. Biotin synthase (EC 2.8.1.6), encoded by NZ_AP021898_1_545.

Purine metabolism (De novo)
- 5-amino-1-(5-phospho-D-ribosyl)imidazole + ATP + CO2 + H2O -> 5-amino-1-(5-phospho-D-ribosyl)imidazole-4-carboxylate + ADP + 2 H+ + Phosphate in the cytosol. Phosphoribosylaminoimidazole carboxylase  ATP dependent, encoded by NZ_AP021898_1_125.

IMP Biosynthesis
- 5-amino-1-(5-phospho-D-ribosyl)imidazole + CO2 <-> 5-amino-1-(5-phospho-D-ribosyl)imidazole-4-carboxylate + H+ in the cytosol. Phosphoribosylaminoimidazole carboxylase (EC 4.1.1.21), encoded by NZ_AP021898_1_125.

Stickland Reaction
- 2-Oxoglutarate + D-Alanine <-> D-Glutamate + Pyruvate in the cytosol. D-alanine transaminase (EC 2.6.1.21), no gene assigned.

Glycerolipid metabolism
- D-Glyceraldehyde + H+ + NADPH -> Glycerol + NADP+ in the cytosol. Alcohol dehydrogenase  glycerol  NADP (EC 1.1.1.72), encoded by NZ_AP021898_1_1074.

Ubiquinone Biosynthesis
- 2-Demethylmenaquinone 8 + S-Adenosyl-L-methionine + H+ -> S-Adenosyl-L-homocysteine + Menaquinol 8 in the cytosol. S-adenosylmethione:2-demthylmenaquinone methyltransferase (menaquinone 8), encoded by NZ_AP021898_1_51.

Transport, ABC system
- ATP [cytosol] + H2O [cytosol] + Choline sulfate [periplasm] -> ADP [cytosol] + H+ [cytosol] + Phosphate [cytosol] + Choline sulfate [cytosol]. Choline sulfate ABC transporter, no gene assigned.

Alternate Carbon and Nitrogen source, Amines and Polyamines Metabolism
- H2O + Choline sulfate -> Choline + H+ + Sulfate in the cytosol. CHOLINE-SULFATASE-RXN (EC 3.1.6.6), encoded by NZ_AP021898_1_1142.

Membrane bioenergetics
- 2 H+ [cytosol] + 0.5 O2 [cytosol] + Menaquinol 7 [cytosol] -> H2O [cytosol] + 2 H+ [extracellular space] + Menaquinone 7 [cytosol]. Menaquinol oxidase  71 protons, encoded by NZ_AP021898_1_1879.
- FMN + H+ + NADPH -> NADP+ + Flavin mononucleotide reduced in the cytosol. FMN reductase  NADPH dependent, encoded by NZ_AP021898_1_1432.

UTP/CTP de novo Synthesis
- (S)-Dihydroorotate + Menaquinone 6 <-> Orotate + Menaquinol 6 in the cytosol. DHORD3 (EC 1.3.3.1), no gene assigned.

Riboflavin metabolism
- GTP + 3 H2O -> Formate + 2 H+ + Diphosphate + 2 5 Diamino 6 hydroxy 4 5 phosphoribosylamino pyrimidine in the cytosol. GTP cyclohydrolase II, encoded by NZ_AP021898_1_471.
- H+ + H2O + 2 5 Diamino 6 hydroxy 4 5 phosphoribosylamino pyrimidine -> 5-Amino-6-(5'-phosphoribosylamino)uracil + Ammonium in the cytosol. Diaminohydroxyphosphoribosylaminopyrimidine deaminase, no gene assigned.

Tetrahydrobiopterin
- H+ + NADH + 6,7-Dihydrobiopterin -> NAD+ + Tetrahydrobiopterin in the cytosol. 6,7-dihydropteridine reductase (EC 1.5.1.34), encoded by NZ_AP021898_1_2323.

Aromatic Compounds Degradation, B Ketoadipate pathway
- 3-Dehydroshikimate -> H2O + 3,4-Dihydroxybenzoate in the cytosol. Dehydroshikimate dehydratase (EC 4.2.1.118), no gene assigned.

Lysine metabolism
- 2-Oxoglutarate + D-Lysine <-> D-Glutamate + 6-Amino-2-oxohexanoate in the cytosol. D Lysine2 oxoglutarate aminotransferase, no gene assigned.
- Pyruvate + D-Lysine <-> D-Alanine + 6-Amino-2-oxohexanoate in the cytosol. D Lysinepyruvate aminotransferase, no gene assigned.

One carbon pool by folate
- 5,6,7,8-Tetrahydrofolate + S Aminomethyldihydrolipoylprotein -> 5,10-Methylenetetrahydrofolate + Ammonium + Dihydrolipolprotein in the cytosol. Glycine cleavage complex (EC 2.1.2.10), encoded by NZ_AP021898_1_499.

Xylan Metabolism
- H2O + Xylan (4 backbone units, 1 glcur side chain) <-> D-Glucuronate + Xylotetraose in the cytosol. Alpha-glucuronidase, de-branching xylan, no gene assigned.
- 3 H2O + Xylotetraose <-> 4 D-Xylose in the cytosol. Exo-xylosidase, no gene assigned.

Glucan Metabolism
- 3 H2O + Beta-1,3/1,4-glucan (Barley, n=4, Glc beta1->3,4 Glc) -> 4 D-Glucose in the cytosol. Glucan hydrolysis by beta-1,4- and beta-1,3 glucosidase, encoded by NZ_AP021898_1_826.
- 5 H2O + Beta-1,3/1,4-glucan (Barley, n=6, Glc beta1->3,4 Glc) -> 6 D-Glucose in the cytosol. Glucan hydrolysis by beta-1,4- and beta-1,3 glucosidase, encoded by NZ_AP021898_1_826.

Putative Transporters
- 4-Aminobutanoate [cytosol] + L-Glutamate [extracellular space] <-> L-Glutamate [cytosol] + 4-Aminobutanoate [extracellular space]. 4-aminobutyrate/glutamate antiport, encoded by NZ_AP021898_1_41.

Glyoxylate and dicarboxylate metabolism
- Glyoxylate + H2O + NAD+ -> 2 H+ + NADH + Oxalate in the cytosol. Glyoxylate oxidase, no gene assigned.
- Glyoxylate + L-Serine <-> Glycine + Hydroxypyruvate in the cytosol. Serine-glyoxilate aminotransferase (EC 2.6.1.45), no gene assigned.

Glyoxylate Metabolism
- ATP + (R)-Glycerate -> 3-Phospho-D-glycerate + ADP + H+ in the cytosol. Glycerate kinase (EC 2.7.1.31), no gene assigned.
- Glyoxylate + H+ + NADH -> Glycolate + NAD+ in the cytosol. Glycolate dehydrogenase (NAD) (EC 1.1.1.79), encoded by NZ_AP021898_1_2125.

Calvin cycle/Pentose phosphate pathway
- (R)-S-Lactoylglutathione <-> Reduced glutathione + Methylglyoxal in the cytosol. Glyoxalase I; Ni-dependent (EC 4.4.1.5), no gene assigned.
- ATP + D-Ribulose 5-phosphate -> ADP + H+ + D-Ribulose 1,5-bisphosphate in the cytosol. Phosphoribulokinase (EC 2.7.1.19), no gene assigned.

Lipids
- Acetyl-CoA + 17 H+ + 6 Malonyl-CoA + 12 NADPH -> 6 CO2 + 7 CoA + 5 H2O + 12 NADP+ + Tetradecanoate (n-C14:0) in the cytosol. B-ketoacyl synthetase (n-C14:0) (EC 2.3.1.41), encoded by NZ_AP021898_1_1446 or (NZ_AP021898_1_1062 and NZ_AP021898_1_1446 and NZ_AP021898_1_1624) or (NZ_AP021898_1_1062 and NZ_AP021898_1_1446 and NZ_AP021898_1_1624 and NZ_AP021898_1_1829).

Fatty acid elongation
- Acetyl-CoA + 20 H+ + 7 Malonyl-CoA + 14 NADPH -> 7 CO2 + 8 CoA + 6 H2O + Hexadecanoate (n-C16:0) + 14 NADP+ in the cytosol. B-ketoacyl synthetase (palmitate, n-C16:0) (EC 2.3.1.85), encoded by NZ_AP021898_1_1446 or (NZ_AP021898_1_1062 and NZ_AP021898_1_1446 and NZ_AP021898_1_1624) or (NZ_AP021898_1_1062 and NZ_AP021898_1_1446 and NZ_AP021898_1_1624 and NZ_AP021898_1_1829).

Anaplerotic Pathway
- Menaquinol 8 + 2 Pyruvate + Dihydrolipoyl carrier protein LarG <-> 2 D-Lactate + Menaquinone 8 + Lipoyl carrier protein LarG in the cytosol. Lactate dehydrogenase, encoded by NZ_AP021898_1_1583.

Laminarine Metabolism
- 14 H2O + Laminarin (n=30 repeat units, beta -1,3 glc) -> 15 Laminaribiose in the extracellular space. Laminarinase (extracellular), encoded by NZ_AP021898_1_826.

Oxidoreduction of electron transfer metabolites
- 4.5 H+ [cytosol] + NADH [cytosol] + Ubiquinone-8 [cytosol] -> NAD+ [cytosol] + Ubiquinol-8 [cytosol] + 3.5 H+ [extracellular space]. NADH dehydrogenase (ubiquinone-8 & 3.5 protons) (EC 1.6.5.3), encoded by NZ_AP021898_1_1791 and NZ_AP021898_1_1795 and NZ_AP021898_1_1796 and NZ_AP021898_1_1799 and NZ_AP021898_1_2348.
- H+ + NADPH + Succinyl-CoA <-> CoA + NADP+ + Succinic semialdehyde in the cytosol. Succinyl-coA reductase (NADPH) (EC 1.2.1.76), no gene assigned.

Channel-type facilitator
- Nitrite [cytosol] -> Nitrite [extracellular space]. Nitrite transport, extracellular, no gene assigned.

Respiratory chain
- 3 H+ [cytosol] + NADPH [cytosol] + Menaquinone 6 [cytosol] -> NADP+ [cytosol] + 2 H+ [extracellular space] + Menaquinol 6 [cytosol]. NDH 1, encoded by NZ_AP021898_1_2348.

Other
- H+ + Ammonia <-> Ammonium in the cytosol. Ammomnium proton dissociation, spontaneous (no gene).

Biomass and maintenance functions
- ATP + H2O -> ADP + H+ + Phosphate in the cytosol. Nucleoside-triphosphatase (ATP) (EC 3.6.4.9), encoded by NZ_AP021898_1_1478 or NZ_AP021898_1_397 or NZ_AP021898_1_525.
- ATP + H2O -> ADP + H+ + Phosphate in the cytosol. ATP maintenance requirement (EC 3.6.1.15, 3.6.1.3, 3.6.1.5), spontaneous (no gene).

Nitrite metabolism
- Nitrate + Reduced thioredoxin -> H2O + Nitrite + Oxidized thioredoxin in the cytosol. NTRARz, encoded by NZ_AP021898_1_1440.

ORN transport
- ATP [cytosol] + H2O [cytosol] + Ornithine [extracellular space] -> ADP [cytosol] + H+ [cytosol] + Ornithine [cytosol] + Phosphate [cytosol]. Ornithine transport via ABC system (EC 3.6.3.21), encoded by NZ_AP021898_1_171.

Gluconeogenesis
- H+ + Pyruvate + Lipoamide -> CO2 + S-Acetyldihydrolipoamide in the cytosol. Pyruvate dehydrogenase (lipoamide) (EC 1.2.4.1), encoded by NZ_AP021898_1_1872 or NZ_AP021898_1_815.
- CoA + S-Acetyldihydrolipoamide <-> Acetyl-CoA + Dihydrolipoamide in the cytosol. Pyruvate dehydrogenase (dihydrolipoamide) reversible (EC 2.3.1.12), no gene assigned.

Homogentisate Pathway
- O2 + L-Phenylalanine + Tetrahydrobiopterin -> H2O + L-Tyrosine + 6,7-Dihydrobiopterin in the cytosol. L-Phenylalanine,tetrahydrobiopterin:oxygen oxidoreductase (4-hydroxylating) Phenylalanine, tyrosine and tryptophan biosynthesis EC:1.14.16.1, no gene assigned.

Respiration
- ATP + Diphosphate -> ADP + Inorganic triphosphate in the cytosol. Polyphosphate kinase, encoded by NZ_AP021898_1_531 or NZ_AP021898_1_765.
- ATP + Phosphate -> ADP + Diphosphate in the cytosol. Polyphosphate kinase, encoded by NZ_AP021898_1_531.

Raffinose Metabolism
- H2O + Raffinose -> D-Fructose + Melibiose in the cytosol. Raffinose hydrolyzing enzyme (EC 3.2.1.26), encoded by NZ_AP021898_1_1859.

Alternate Carbon source
- H2O + Raffinose -> D-Fructose + Melibiose in the periplasm. Raffinose hydrolase (EC 3.2.1.26), encoded by NZ_AP021898_1_1859.

Carbon fixation
- O2 + D-Ribulose 1,5-bisphosphate -> 2-Phosphoglycolate + 3-Phospho-D-glycerate + 2 H+ in the cytosol. Ribulose-bisphosphate carboxylase (EC 4.1.1.39), no gene assigned.

PEP-dependent transporter
- Phosphoenolpyruvate [cytosol] + D-Sorbitol [extracellular space] -> Pyruvate [cytosol] + D-Sorbitol 6-phosphate [cytosol]. D-sorbitol transport via PEP:Pyr PTS, encoded by NZ_AP021898_1_1945.

Secondary transporters
- H+ [extracellular space] + D-Sorbitol [extracellular space] -> H+ [cytosol] + D-Sorbitol [cytosol]. D sorbitol transport in via proton symport, no gene assigned.

Cofactor Metabolism
- Fe2+ + Sirohydrochlorin 2 -> 2 H+ + Siroheme in the cytosol. SHCHF2, no gene assigned.

Alanine, aspartate and glutamate metabolism
- Pyruvate + L-Serine <-> L-Alanine + Hydroxypyruvate in the cytosol. Serine-pyruvate aminotransferase (EC 2.6.1.51), no gene assigned.

Sulfur Cysteine and methionine metabolism
- 8 H+ + Sulfite + 6 Reduced ferredoxin -> 3 H2O + Hydrogen sulfide + 6 Oxidized ferredoxin in the cytosol. Ferredoxin-sulfite reductase (EC 1.8.7.1), no gene assigned.

Lipopolysaccharide biosynthesis
- DTDP-L-rhamnose + NADP+ <-> DTDP-4-dehydro-6-deoxy-L-mannose + H+ + NADPH in the cytosol. DTDP-4-dehydrorhamnose reductase (EC 1.1.1.133), encoded by NZ_AP021898_1_2003.

Cofactor and Prosthetic Group Metabolism
- Hydrogen peroxide + Reduced thioredoxin -> 2 H2O + Oxidized thioredoxin in the cytosol. Hydrogen peroxide reductase (thioredoxin) (EC 1.11.1.16), encoded by NZ_AP021898_1_1012.

Thiamine metabolism
- H2O + Thiamin -> 4-Amino-5-hydroxymethyl-2-methylpyrimidine + 4-Methyl-5-(2-hydroxyethyl)-thiazole + H+ in the cytosol. Thiaminase (EC 3.5.99.2), no gene assigned.

Tryptophan metabolism
- 2-Oxoglutarate + L-Tryptophan <-> L-Glutamate + Indolepyruvate in the cytosol. Tryptophan transaminase (EC 2.6.1.27), encoded by NZ_AP021898_1_1960.

Aromatic Compounds Degradation, Toluene Pathway
- H+ + NADH + O2 + Toluene -> H2O + NAD+ + Benzyl alcohol in the cytosol. Toluene monooxygenase  pWW0 (EC 1.14.13, 1.14.13.), no gene assigned.